Fatty acid metabolism - Serratia nematodiphila
KEGG pathway snem01212
Organism: Serratia nematodiphila (Prokaryotes > Bacteria > Enterobacteria > Serratia)
The steps and any description are KEGG's general ones. This genome's genes are matched to them by orthology.
Class: Pathway map

[Fatty acid biosynthesis, elongation (module M00083, complete in this genome)]
1) Acetyl-[acyl-carrier protein] + Malonyl-[acyl-carrier protein] => Acetoacetyl-[acp]. Acetyl-[acyl-carrier protein] + Malonyl-[acyl-carrier protein] <=> Acetoacetyl-[acp] + CO2 + Acyl-carrier protein (R04355, EC 2.3.1.179, 2.3.1.41). Catalysed by 3-oxoacyl-[acyl-carrier-protein] synthase I: fabB (NLX84_17425); 3-oxoacyl-[acyl-carrier-protein] synthase II: fabF (NLX84_08715), fabF (NLX84_09410), NLX84_20065.
2) Acetoacetyl-[acp] => (3R)-3-Hydroxybutanoyl-[acyl-carrier protein]. (3R)-3-Hydroxybutanoyl-[acyl-carrier protein] + NADP+ <=> Acetoacetyl-[acp] + NADPH + H+ (R04533, EC 1.1.1.100). Catalysed by 3-oxoacyl-[acyl-carrier protein] reductase: NLX84_02775, fabG (NLX84_09400), NLX84_15260, NLX84_19360, NLX84_22555.
3) (3R)-3-Hydroxybutanoyl-[acyl-carrier protein] => But-2-enoyl-[acyl-carrier protein]. (3R)-3-Hydroxybutanoyl-[acyl-carrier protein] <=> But-2-enoyl-[acyl-carrier protein] + H2O (R04428, EC 4.2.1.59). Catalysed by 3-hydroxyacyl-[acyl-carrier protein] dehydratase / trans-2-decenoyl-[acyl-carrier protein] isomerase: fabA (NLX84_08725); 3-hydroxyacyl-[acyl-carrier-protein] dehydratase: fabZ (NLX84_12115), fabZ (NLX84_19625).
4) But-2-enoyl-[acyl-carrier protein] => Butyryl-[acp]. Butyryl-[acp] + NAD+ <=> But-2-enoyl-[acyl-carrier protein] + NADH + H+ (R04429, EC 1.3.1.9). Catalysed by enoyl-[acyl-carrier protein] reductase / trans-2-enoyl-CoA reductase (NAD+): NLX84_09910.
5) Butyryl-[acp] + Malonyl-[acyl-carrier protein] => 3-Oxohexanoyl-[acp]. Butyryl-[acp] + Malonyl-[acyl-carrier protein] <=> 3-Oxohexanoyl-[acp] + CO2 + Acyl-carrier protein (R04952, EC 2.3.1.179, 2.3.1.41). Catalysed by 3-oxoacyl-[acyl-carrier-protein] synthase I: fabB; 3-oxoacyl-[acyl-carrier-protein] synthase II: fabF, NLX84_20065.
6) 3-Oxohexanoyl-[acp] => (3R)-3-Hydroxyhexanoyl-[acyl-carrier protein]. (3R)-3-Hydroxyhexanoyl-[acyl-carrier protein] + NADP+ <=> 3-Oxohexanoyl-[acp] + NADPH + H+ (R04953, EC 1.1.1.100). Catalysed by 3-oxoacyl-[acyl-carrier protein] reductase: NLX84_02775, fabG, NLX84_15260, NLX84_19360, NLX84_22555.
7) (3R)-3-Hydroxyhexanoyl-[acyl-carrier protein] => trans-Hex-2-enoyl-[acp]. (3R)-3-Hydroxyhexanoyl-[acyl-carrier protein] <=> trans-Hex-2-enoyl-[acp] + H2O (R04954, EC 4.2.1.59). Catalysed by 3-hydroxyacyl-[acyl-carrier protein] dehydratase / trans-2-decenoyl-[acyl-carrier protein] isomerase: fabA; 3-hydroxyacyl-[acyl-carrier-protein] dehydratase: fabZ.
8) trans-Hex-2-enoyl-[acp] => Hexanoyl-[acp]. Hexanoyl-[acp] + NAD+ <=> trans-Hex-2-enoyl-[acp] + NADH + H+ (R04955, EC 1.3.1.9). Catalysed by enoyl-[acyl-carrier protein] reductase / trans-2-enoyl-CoA reductase (NAD+): NLX84_09910.
9) Hexanoyl-[acp] + Malonyl-[acyl-carrier protein] => 3-Oxooctanoyl-[acp]. Hexanoyl-[acp] + Malonyl-[acyl-carrier protein] <=> 3-Oxooctanoyl-[acp] + CO2 + Acyl-carrier protein (R04957, EC 2.3.1.179, 2.3.1.41). Catalysed by 3-oxoacyl-[acyl-carrier-protein] synthase I: fabB; 3-oxoacyl-[acyl-carrier-protein] synthase II: fabF, NLX84_20065.
10) 3-Oxooctanoyl-[acp] => (3R)-3-Hydroxyoctanoyl-[acyl-carrier protein]. (3R)-3-Hydroxyoctanoyl-[acyl-carrier protein] + NADP+ <=> 3-Oxooctanoyl-[acp] + NADPH + H+ (R04536, EC 1.1.1.100). Catalysed by 3-oxoacyl-[acyl-carrier protein] reductase: NLX84_02775, fabG, NLX84_15260, NLX84_19360, NLX84_22555.
11) (3R)-3-Hydroxyoctanoyl-[acyl-carrier protein] => trans-Oct-2-enoyl-[acp]. (3R)-3-Hydroxyoctanoyl-[acyl-carrier protein] <=> trans-Oct-2-enoyl-[acp] + H2O (R04537, EC 4.2.1.59). Catalysed by 3-hydroxyacyl-[acyl-carrier protein] dehydratase / trans-2-decenoyl-[acyl-carrier protein] isomerase: fabA; 3-hydroxyacyl-[acyl-carrier-protein] dehydratase: fabZ.
12) trans-Oct-2-enoyl-[acp] => Octanoyl-[acp]. Octanoyl-[acp] + NAD+ <=> trans-Oct-2-enoyl-[acp] + NADH + H+ (R04958, EC 1.3.1.9). Catalysed by enoyl-[acyl-carrier protein] reductase / trans-2-enoyl-CoA reductase (NAD+): NLX84_09910.
13) Octanoyl-[acp] + Malonyl-[acyl-carrier protein] => 3-Oxodecanoyl-[acp]. Octanoyl-[acp] + Malonyl-[acyl-carrier protein] <=> 3-Oxodecanoyl-[acp] + CO2 + Acyl-carrier protein (R04960, EC 2.3.1.179, 2.3.1.41). Catalysed by 3-oxoacyl-[acyl-carrier-protein] synthase I: fabB; 3-oxoacyl-[acyl-carrier-protein] synthase II: fabF, NLX84_20065.
14) 3-Oxodecanoyl-[acp] => (3R)-3-Hydroxydecanoyl-[acyl-carrier protein]. (3R)-3-Hydroxydecanoyl-[acyl-carrier protein] + NADP+ <=> 3-Oxodecanoyl-[acp] + NADPH (R04534, EC 1.1.1.100). Catalysed by 3-oxoacyl-[acyl-carrier protein] reductase: NLX84_02775, fabG, NLX84_15260, NLX84_19360, NLX84_22555.
15) (3R)-3-Hydroxydecanoyl-[acyl-carrier protein] => trans-Dec-2-enoyl-[acp]. (3R)-3-Hydroxydecanoyl-[acyl-carrier protein] <=> trans-Dec-2-enoyl-[acp] + H2O (R04535, EC 4.2.1.59). Catalysed by 3-hydroxyacyl-[acyl-carrier protein] dehydratase / trans-2-decenoyl-[acyl-carrier protein] isomerase: fabA; 3-hydroxyacyl-[acyl-carrier-protein] dehydratase: fabZ.
16) trans-Dec-2-enoyl-[acp] => Decanoyl-[acp]. Decanoyl-[acp] + NAD+ <=> trans-Dec-2-enoyl-[acp] + NADH + H+ (R04961, EC 1.3.1.9). Catalysed by enoyl-[acyl-carrier protein] reductase / trans-2-enoyl-CoA reductase (NAD+): NLX84_09910.
17) Decanoyl-[acp] + Malonyl-[acyl-carrier protein] => 3-Oxododecanoyl-[acp]. Decanoyl-[acp] + Malonyl-[acyl-carrier protein] <=> 3-Oxododecanoyl-[acp] + CO2 + Acyl-carrier protein (R04963, EC 2.3.1.179, 2.3.1.41). Catalysed by 3-oxoacyl-[acyl-carrier-protein] synthase I: fabB; 3-oxoacyl-[acyl-carrier-protein] synthase II: fabF, NLX84_20065.
18) 3-Oxododecanoyl-[acp] => (3R)-3-Hydroxydodecanoyl-[acyl-carrier protein]. (3R)-3-Hydroxydodecanoyl-[acyl-carrier protein] + NADP+ <=> 3-Oxododecanoyl-[acp] + NADPH + H+ (R04964, EC 1.1.1.100). Catalysed by 3-oxoacyl-[acyl-carrier protein] reductase: NLX84_02775, fabG, NLX84_15260, NLX84_19360, NLX84_22555.
19) (3R)-3-Hydroxydodecanoyl-[acyl-carrier protein] => trans-Dodec-2-enoyl-[acp]. (3R)-3-Hydroxydodecanoyl-[acyl-carrier protein] <=> trans-Dodec-2-enoyl-[acp] + H2O (R04965, EC 4.2.1.59). Catalysed by 3-hydroxyacyl-[acyl-carrier protein] dehydratase / trans-2-decenoyl-[acyl-carrier protein] isomerase: fabA; 3-hydroxyacyl-[acyl-carrier-protein] dehydratase: fabZ.
20) trans-Dodec-2-enoyl-[acp] => Dodecanoyl-[acyl-carrier protein]. Dodecanoyl-[acyl-carrier protein] + NAD+ <=> trans-Dodec-2-enoyl-[acp] + NADH + H+ (R04724, EC 1.3.1.9). Catalysed by enoyl-[acyl-carrier protein] reductase / trans-2-enoyl-CoA reductase (NAD+): NLX84_09910.
21) Dodecanoyl-[acyl-carrier protein] + Malonyl-[acyl-carrier protein] => 3-Oxotetradecanoyl-[acp]. Dodecanoyl-[acyl-carrier protein] + Malonyl-[acyl-carrier protein] <=> 3-Oxotetradecanoyl-[acp] + CO2 + Acyl-carrier protein (R04726, EC 2.3.1.179, 2.3.1.41). Catalysed by 3-oxoacyl-[acyl-carrier-protein] synthase I: fabB; 3-oxoacyl-[acyl-carrier-protein] synthase II: fabF, NLX84_20065.
22) 3-Oxotetradecanoyl-[acp] => (3R)-3-Hydroxytetradecanoyl-[acyl-carrier protein]. (3R)-3-Hydroxytetradecanoyl-[acyl-carrier protein] + NADP+ <=> 3-Oxotetradecanoyl-[acp] + NADPH + H+ (R04566, EC 1.1.1.100). Catalysed by 3-oxoacyl-[acyl-carrier protein] reductase: NLX84_02775, fabG, NLX84_15260, NLX84_19360, NLX84_22555.
23) (3R)-3-Hydroxytetradecanoyl-[acyl-carrier protein] => trans-Tetradec-2-enoyl-[acp]. (3R)-3-Hydroxytetradecanoyl-[acyl-carrier protein] <=> trans-Tetradec-2-enoyl-[acp] + H2O (R04568, EC 4.2.1.59). Catalysed by 3-hydroxyacyl-[acyl-carrier protein] dehydratase / trans-2-decenoyl-[acyl-carrier protein] isomerase: fabA; 3-hydroxyacyl-[acyl-carrier-protein] dehydratase: fabZ.
24) trans-Tetradec-2-enoyl-[acp] => Tetradecanoyl-[acp]. Tetradecanoyl-[acp] + NAD+ <=> trans-Tetradec-2-enoyl-[acp] + NADH + H+ (R04966, EC 1.3.1.9). Catalysed by enoyl-[acyl-carrier protein] reductase / trans-2-enoyl-CoA reductase (NAD+): NLX84_09910.
25) Tetradecanoyl-[acp] + Malonyl-[acyl-carrier protein] => 3-Oxohexadecanoyl-[acp]. Tetradecanoyl-[acp] + Malonyl-[acyl-carrier protein] <=> 3-Oxohexadecanoyl-[acp] + CO2 + Acyl-carrier protein (R04968, EC 2.3.1.179, 2.3.1.41). Catalysed by 3-oxoacyl-[acyl-carrier-protein] synthase I: fabB; 3-oxoacyl-[acyl-carrier-protein] synthase II: fabF, NLX84_20065.
26) 3-Oxohexadecanoyl-[acp] => (3R)-3-Hydroxypalmitoyl-[acyl-carrier protein]. (3R)-3-Hydroxypalmitoyl-[acyl-carrier protein] + NADP+ <=> 3-Oxohexadecanoyl-[acp] + NADPH + H+ (R04543, EC 1.1.1.100). Catalysed by 3-oxoacyl-[acyl-carrier protein] reductase: NLX84_02775, fabG, NLX84_15260, NLX84_19360, NLX84_22555.
27) (3R)-3-Hydroxypalmitoyl-[acyl-carrier protein] => trans-Hexadec-2-enoyl-[acp]. (3R)-3-Hydroxypalmitoyl-[acyl-carrier protein] <=> trans-Hexadec-2-enoyl-[acp] + H2O (R04544, EC 4.2.1.59). Catalysed by 3-hydroxyacyl-[acyl-carrier protein] dehydratase / trans-2-decenoyl-[acyl-carrier protein] isomerase: fabA; 3-hydroxyacyl-[acyl-carrier-protein] dehydratase: fabZ.
28) trans-Hexadec-2-enoyl-[acp] => Hexadecanoyl-[acp]. Hexadecanoyl-[acp] + NAD+ <=> trans-Hexadec-2-enoyl-[acp] + NADH + H+ (R04969, EC 1.3.1.9). Catalysed by enoyl-[acyl-carrier protein] reductase / trans-2-enoyl-CoA reductase (NAD+): NLX84_09910.

[beta-Oxidation (module M00087, complete in this genome)]
1) Palmitoyl-CoA => trans-Hexadec-2-enoyl-CoA. Palmitoyl-CoA + FAD <=> trans-Hexadec-2-enoyl-CoA + FADH2 (R01279, EC 1.3.99.-). Catalysed by acyl-CoA dehydrogenase: fadE (NLX84_04215).
2) trans-Hexadec-2-enoyl-CoA <=> (S)-3-Hydroxyhexadecanoyl-CoA. (S)-3-Hydroxyhexadecanoyl-CoA <=> trans-Hexadec-2-enoyl-CoA + H2O (R04738, EC 4.2.1.17). Catalysed by enoyl-CoA hydratase: NLX84_15545; 3-hydroxyacyl-CoA dehydrogenase / enoyl-CoA hydratase / 3-hydroxybutyryl-CoA epimerase / enoyl-CoA isomerase: fadB (NLX84_01030).
3) (S)-3-Hydroxyhexadecanoyl-CoA <=> 3-Oxopalmitoyl-CoA. (S)-3-Hydroxyhexadecanoyl-CoA + NAD+ <=> 3-Oxopalmitoyl-CoA + NADH + H+ (R04737, EC 1.1.1.35). Catalysed by 3-hydroxyacyl-CoA dehydrogenase / enoyl-CoA hydratase / 3-hydroxybutyryl-CoA epimerase / enoyl-CoA isomerase: fadB.
4) 3-Oxopalmitoyl-CoA <=> Tetradecanoyl-CoA + Acetyl-CoA. Tetradecanoyl-CoA + Acetyl-CoA <=> CoA + 3-Oxopalmitoyl-CoA (R03991, EC 2.3.1.16). Catalysed by acetyl-CoA acyltransferase: fadA (NLX84_01025), fadI (NLX84_17480).
5) Tetradecanoyl-CoA => trans-Tetradec-2-enoyl-CoA. Tetradecanoyl-CoA + FAD <=> trans-Tetradec-2-enoyl-CoA + FADH2 (R03990, EC 1.3.99.-). Catalysed by acyl-CoA dehydrogenase: fadE.
6) trans-Tetradec-2-enoyl-CoA <=> (S)-3-Hydroxytetradecanoyl-CoA. (S)-3-Hydroxytetradecanoyl-CoA <=> trans-Tetradec-2-enoyl-CoA + H2O (R04740, EC 4.2.1.17). Catalysed by enoyl-CoA hydratase: NLX84_15545; 3-hydroxyacyl-CoA dehydrogenase / enoyl-CoA hydratase / 3-hydroxybutyryl-CoA epimerase / enoyl-CoA isomerase: fadB.
7) (S)-3-Hydroxytetradecanoyl-CoA <=> 3-Oxotetradecanoyl-CoA. (S)-3-Hydroxytetradecanoyl-CoA + NAD+ <=> 3-Oxotetradecanoyl-CoA + NADH (R04739, EC 1.1.1.35). Catalysed by 3-hydroxyacyl-CoA dehydrogenase / enoyl-CoA hydratase / 3-hydroxybutyryl-CoA epimerase / enoyl-CoA isomerase: fadB.
8) 3-Oxotetradecanoyl-CoA <=> Lauroyl-CoA + Acetyl-CoA. Lauroyl-CoA + Acetyl-CoA <=> CoA + 3-Oxotetradecanoyl-CoA (R03858, EC 2.3.1.16). Catalysed by acetyl-CoA acyltransferase: fadA, fadI.
9) Lauroyl-CoA => 2-trans-Dodecenoyl-CoA. Lauroyl-CoA + FAD <=> 2-trans-Dodecenoyl-CoA + FADH2 (R03857, EC 1.3.99.-). Catalysed by acyl-CoA dehydrogenase: fadE.
10) 2-trans-Dodecenoyl-CoA <=> (S)-3-Hydroxydodecanoyl-CoA. (S)-3-Hydroxydodecanoyl-CoA <=> 2-trans-Dodecenoyl-CoA + H2O (R04170, EC 4.2.1.17). Catalysed by enoyl-CoA hydratase: NLX84_15545; 3-hydroxyacyl-CoA dehydrogenase / enoyl-CoA hydratase / 3-hydroxybutyryl-CoA epimerase / enoyl-CoA isomerase: fadB.
11) (S)-3-Hydroxydodecanoyl-CoA <=> 3-Oxododecanoyl-CoA. (S)-3-Hydroxydodecanoyl-CoA + NAD+ <=> 3-Oxododecanoyl-CoA + NADH + H+ (R04741, EC 1.1.1.35). Catalysed by 3-hydroxyacyl-CoA dehydrogenase / enoyl-CoA hydratase / 3-hydroxybutyryl-CoA epimerase / enoyl-CoA isomerase: fadB.
12) 3-Oxododecanoyl-CoA <=> Decanoyl-CoA + Acetyl-CoA. Decanoyl-CoA + Acetyl-CoA <=> CoA + 3-Oxododecanoyl-CoA (R04742, EC 2.3.1.16). Catalysed by acetyl-CoA acyltransferase: fadA, fadI.
13) Decanoyl-CoA => trans-Dec-2-enoyl-CoA. Decanoyl-CoA + FAD <=> trans-Dec-2-enoyl-CoA + FADH2 (R04754, EC 1.3.99.-). Catalysed by acyl-CoA dehydrogenase: fadE.
14) trans-Dec-2-enoyl-CoA <=> (S)-Hydroxydecanoyl-CoA. (S)-Hydroxydecanoyl-CoA <=> trans-Dec-2-enoyl-CoA + H2O (R04744, EC 4.2.1.17). Catalysed by enoyl-CoA hydratase: NLX84_15545; 3-hydroxyacyl-CoA dehydrogenase / enoyl-CoA hydratase / 3-hydroxybutyryl-CoA epimerase / enoyl-CoA isomerase: fadB.
15) (S)-Hydroxydecanoyl-CoA <=> 3-Oxodecanoyl-CoA. Reaction R04743. No gene is listed for this step.
16) 3-Oxodecanoyl-CoA <=> Octanoyl-CoA + Acetyl-CoA. Octanoyl-CoA + Acetyl-CoA <=> CoA + 3-Oxodecanoyl-CoA (R03778, EC 2.3.1.16). Catalysed by acetyl-CoA acyltransferase: fadA, fadI.
17) Octanoyl-CoA => trans-Oct-2-enoyl-CoA. Octanoyl-CoA + FAD <=> trans-Oct-2-enoyl-CoA + FADH2 (R03777, EC 1.3.99.-). Catalysed by acyl-CoA dehydrogenase: fadE.
18) trans-Oct-2-enoyl-CoA <=> (S)-3-Hydroxyoctanoyl-CoA. (S)-3-Hydroxyoctanoyl-CoA <=> trans-Oct-2-enoyl-CoA + H2O (R04746, EC 4.2.1.17). Catalysed by enoyl-CoA hydratase: NLX84_15545; 3-hydroxyacyl-CoA dehydrogenase / enoyl-CoA hydratase / 3-hydroxybutyryl-CoA epimerase / enoyl-CoA isomerase: fadB.
19) (S)-3-Hydroxyoctanoyl-CoA <=> 3-Oxooctanoyl-CoA. (S)-3-Hydroxyoctanoyl-CoA + NAD+ <=> 3-Oxooctanoyl-CoA + NADH + H+ (R04745, EC 1.1.1.35). Catalysed by 3-hydroxyacyl-CoA dehydrogenase / enoyl-CoA hydratase / 3-hydroxybutyryl-CoA epimerase / enoyl-CoA isomerase: fadB.
20) 3-Oxooctanoyl-CoA <=> Hexanoyl-CoA + Acetyl-CoA. Hexanoyl-CoA + Acetyl-CoA <=> CoA + 3-Oxooctanoyl-CoA (R04747, EC 2.3.1.16). Catalysed by acetyl-CoA acyltransferase: fadA, fadI.
21) Hexanoyl-CoA => trans-Hex-2-enoyl-CoA. Hexanoyl-CoA + FAD <=> trans-Hex-2-enoyl-CoA + FADH2 (R04751, EC 1.3.99.-). Catalysed by acyl-CoA dehydrogenase: fadE.
22) trans-Hex-2-enoyl-CoA <=> (S)-Hydroxyhexanoyl-CoA. (S)-Hydroxyhexanoyl-CoA <=> trans-Hex-2-enoyl-CoA + H2O (R04749, EC 4.2.1.17). Catalysed by enoyl-CoA hydratase: NLX84_15545; 3-hydroxyacyl-CoA dehydrogenase / enoyl-CoA hydratase / 3-hydroxybutyryl-CoA epimerase / enoyl-CoA isomerase: fadB.
23) (S)-Hydroxyhexanoyl-CoA <=> 3-Oxohexanoyl-CoA. (S)-Hydroxyhexanoyl-CoA + NAD+ <=> 3-Oxohexanoyl-CoA + NADH + H+ (R04748, EC 1.1.1.35). Catalysed by 3-hydroxyacyl-CoA dehydrogenase / enoyl-CoA hydratase / 3-hydroxybutyryl-CoA epimerase / enoyl-CoA isomerase: fadB.
24) 3-Oxohexanoyl-CoA <=> Butanoyl-CoA + Acetyl-CoA. Acetyl-CoA + Butanoyl-CoA <=> CoA + 3-Oxohexanoyl-CoA (R01177, EC 2.3.1.16, 2.3.1.9). Catalysed by acetyl-CoA C-acetyltransferase: NLX84_02580; acetyl-CoA acyltransferase: fadA, fadI.
25) Butanoyl-CoA <=> Crotonoyl-CoA. Butanoyl-CoA + FAD <=> FADH2 + Crotonoyl-CoA (R01175, EC 1.3.99.-). Catalysed by acyl-CoA dehydrogenase: fadE.
26) Crotonoyl-CoA <=> (S)-3-Hydroxybutanoyl-CoA. (S)-3-Hydroxybutanoyl-CoA <=> Crotonoyl-CoA + H2O (R03026, EC 4.2.1.17). Catalysed by enoyl-CoA hydratase: NLX84_15545; 3-hydroxyacyl-CoA dehydrogenase / enoyl-CoA hydratase / 3-hydroxybutyryl-CoA epimerase / enoyl-CoA isomerase: fadB.
27) (S)-3-Hydroxybutanoyl-CoA <=> Acetoacetyl-CoA. (S)-3-Hydroxybutanoyl-CoA + NAD+ <=> Acetoacetyl-CoA + NADH + H+ (R01975, EC 1.1.1.35). Catalysed by 3-hydroxyacyl-CoA dehydrogenase / enoyl-CoA hydratase / 3-hydroxybutyryl-CoA epimerase / enoyl-CoA isomerase: fadB.
28) Acetoacetyl-CoA <=> Acetyl-CoA. 2 Acetyl-CoA <=> CoA + Acetoacetyl-CoA (R00238, EC 2.3.1.16, 2.3.1.9). Catalysed by acetyl-CoA C-acetyltransferase: NLX84_02580; acetyl-CoA acyltransferase: fadA, fadI.

[Fatty acid biosynthesis, initiation (module M00082, partly present)]
1) Acetyl-CoA => Malonyl-CoA. ATP + Acetyl-CoA + HCO3- <=> ADP + Orthophosphate + Malonyl-CoA (R00742, EC 6.4.1.2). Catalysed by acetyl-CoA carboxylase carboxyl transferase subunit alpha: accA (NLX84_19600); acetyl-CoA carboxylase carboxyl transferase subunit beta: accD (NLX84_17285); acetyl-CoA carboxylase biotin carboxyl carrier protein: accB (NLX84_22410).
2) Malonyl-CoA => Malonyl-[acyl-carrier protein]. Malonyl-CoA + Acyl-carrier protein <=> CoA + Malonyl-[acyl-carrier protein] (R01626, EC 2.3.1.39). Catalysed by [acyl-carrier-protein] S-malonyltransferase: fabD (NLX84_09395).
3) From the substrate of step 1: Acetyl-CoA => Acetyl-[acyl-carrier protein]. Reaction R01624. No gene is listed for this step.
4) Acetyl-[acyl-carrier protein] + Malonyl-[acyl-carrier protein] => Acetoacetyl-[acp]. Reaction R04355 (fabB, fabF, NLX84_20065), as in step 1 of module M00083.
  Alternative to steps 3-4: Acetyl-CoA + Malonyl-[acyl-carrier protein] => Acetoacetyl-[acp]. Acetyl-CoA + Malonyl-[acyl-carrier protein] <=> Acetoacetyl-[acp] + CoA + CO2 (R10707, EC 2.3.1.180). Catalysed by 3-oxoacyl-[acyl-carrier-protein] synthase III: NLX84_09390, NLX84_14525.

[Further reactions]
  Hexadecanoic acid => Palmitoyl-CoA. ATP + Hexadecanoic acid + CoA <=> AMP + Palmitoyl-CoA + Diphosphate (R01280, EC 6.2.1.3). Catalysed by long-chain-fatty-acid---CoA ligase: NLX84_03410, fadD (NLX84_13965).
  Hexadecanoyl-[acp] => 3-Oxostearoyl-[acp]. Hexadecanoyl-[acp] + Malonyl-[acyl-carrier protein] <=> 3-Oxostearoyl-[acp] + Acyl-carrier protein + CO2 (R07762, EC 2.3.1.179, 2.3.1.41). Catalysed by 3-oxoacyl-[acyl-carrier-protein] synthase I: fabB; 3-oxoacyl-[acyl-carrier-protein] synthase II: fabF, NLX84_20065.
  3-Oxostearoyl-[acp] => (3R)-3-Hydroxyoctadecanoyl-[acyl-carrier protein]. 3-Oxostearoyl-[acp] + NADPH + H+ <=> (3R)-3-Hydroxyoctadecanoyl-[acyl-carrier protein] + NADP+ (R07763, EC 1.1.1.100). Catalysed by 3-oxoacyl-[acyl-carrier protein] reductase: NLX84_02775, fabG, NLX84_15260, NLX84_19360, NLX84_22555.
  (3R)-3-Hydroxyoctadecanoyl-[acyl-carrier protein] => (2E)-Octadecenoyl-[acp]. (3R)-3-Hydroxyoctadecanoyl-[acyl-carrier protein] <=> (2E)-Octadecenoyl-[acp] + H2O (R07764, EC 2.3.1.-, 4.2.1.-). Catalysed by 3-hydroxyacyl-[acyl-carrier-protein] dehydratase: fabZ.

[Modules complete in this genome]
  beta-Oxidation, acyl-CoA synthesis (M00086)
  Fatty acid biosynthesis, elongation (M00083)
  beta-Oxidation (M00087)
